One subsystem of Path2Models BMID000000141325, a genome-scale metabolic model of Neosartorya fumigata (strain ATCC MYA-4609 / Af293 / CBS 101355 / FGSC A1100): 18 reactions and 21 genes.
The model assigns no subsystems; reactions are grouped by the KEGG pathway of their KEGG reaction, so a group may be only a fragment of its pathway. Arrows are two-way because the pipeline did not curate directions.

1. acetyl-CoA:acetoacetyl-CoA C-acetyltransferase (thioester-hydrolysing, carboxymethyl-forming), EC 2.3.3.10, 4.1.3.5
   H(+) + CoA + (3S)-3-hydroxy-3-methylglutaryl-CoA(5-) <-> acetoacetyl-CoA(4-) + H2O + acetyl-CoA(4-)  (intracellular)
   Genes: erg13 or erg13A

2. Acetyl-CoA:acetyl-CoA C-acetyltransferase, EC 2.3.1.16, 2.3.1.9
   CoA + acetoacetyl-CoA(4-) <-> 2 acetyl-CoA(4-)  (intracellular)
   Genes: erg10 or erg10B

3. (R)-Mevalonate:NADP+ oxidoreductase (CoA acylating), EC 1.1.1.34
   2 H(+) + (3S)-3-hydroxy-3-methylglutaryl-CoA(5-) + 2 NADPH <-> CoA + (R)-mevalonate + 2 NADP(+)  (intracellular)
   Genes: hmg2 or hmg1

4. ATP:(R)-mevalonate 5-phosphotransferase, EC 2.7.1.36
   H(+) + (R)-5-phosphonatomevalonate(3-) + ADP <-> ATP + (R)-mevalonate  (intracellular)
   Genes: erg12

5. (R)-Mevalonate:NAD+ oxidoreductase (CoA-acetylating), EC 1.1.1.88
   2 H(+) + 2 NADH(2-) + (3S)-3-hydroxy-3-methylglutaryl-CoA(5-) <-> CoA + (R)-mevalonate + 2 NAD(+)  (intracellular)
   Genes: hmg2 or hmg1

6. Isopentenyl-diphosphate delta3-delta2-isomerase, EC 5.3.3.2
   Dimethylallyl diphosphate <-> Isopentenyl diphosphate  (intracellular)
   Genes: idi1

7. ATP:(R)-5-diphosphomevalonate carboxy-lyase (adding ATP; isopentenyl-diphosphate-forming), EC 4.1.1.33
   H(+) + CO(2) + ADP + Isopentenyl diphosphate + phosphate <-> ATP + (R)-Mevalonate-5-diphosphate  (intracellular)
   Genes: mvd1

8. ATP:(R)-5-phosphomevalonate phosphotransferase, EC 2.7.4.2
   (R)-Mevalonate-5-diphosphate + ADP <-> H(+) + ATP + (R)-5-phosphonatomevalonate(3-)  (intracellular)
   Genes: erg8

9. GPPSYN-RXN, EC 2.5.1.1, 2.5.1.10, 2.5.1.29
   Dimethylallyl diphosphate + Isopentenyl diphosphate <-> Geranyl diphosphate + diphosphate(3-)  (intracellular)
   Genes: AFUA_1G13160 or erg20 or AFUA_8G02400

10. Geranyl-diphosphate:isopentenyl-diphosphate geranyltrans-transferase, EC 2.5.1.1, 2.5.1.10, 2.5.1.29
   Geranyl diphosphate + Isopentenyl diphosphate <-> diphosphate(3-) + Farnesyl diphosphate  (intracellular)
   Genes: AFUA_1G13160 or erg20 or AFUA_8G02400

11. trans,trans-Farnesyl-diphosphate:isopentenyl-diphosphate farnesyltranstransferase, EC 2.5.1.29
   Farnesyl diphosphate + Isopentenyl diphosphate <-> diphosphate(3-) + Geranylgeranyl diphosphate  (intracellular)
   Genes: AFUA_1G13160 or AFUA_8G02400

12. geranylgeranyl-diphosphate:isopentenyl-diphosphate transferase (adding 2 isopentenyl units), EC 2.5.1.82
   Geranylgeranyl diphosphate + 2 Isopentenyl diphosphate <-> all-trans-Hexaprenyl diphosphate + 2 diphosphate(3-)  (intracellular)
   Genes: AFUA_3G06120

13. (2E,6E)-farnesyl-diphosphate:isopentenyl-diphosphate farnesyltranstransferase (adding 3 isopentenyl units), EC 2.5.1.83
   Farnesyl diphosphate + 3 Isopentenyl diphosphate <-> all-trans-Hexaprenyl diphosphate + 3 diphosphate(3-)  (intracellular)
   Genes: AFUA_3G06120

14. (2E,6E)-farnesyl-diphosphate:isopentenyl-diphosphate cistransferase (adding 10-55 isopentenyl units), EC 2.5.1.87
   Farnesyl diphosphate + Isopentenyl diphosphate <-> diphosphate(3-) + Dehydrodolichol diphosphate  (intracellular)
   Genes: AFUA_4G11350

15. farnesyl-diphosphate:protein-cysteine farnesyltransferase, EC 2.5.1.58
   Farnesyl diphosphate + Protein-cysteine <-> diphosphate(3-) + S-Farnesyl protein  (intracellular)
   Genes: ramB or AFUA_4G10330

16. CAAX protease, EC 3.4.22.-, 3.4.24.84
   H2O + S-Farnesyl protein <-> a peptide + Protein C-terminal S-farnesyl-L-cysteine  (intracellular)
   Genes: AFUA_6G04890 or AFUA_4G07590

17. S-Adenosyl-L-methionine:protein-C-terminal-S-farnesyl-L-cysteine O-methyltransferase, EC 2.1.1.100
   S-adenosyl-L-homocysteine + Protein C-terminal S-farnesyl-L-cysteine methyl ester <-> S-adenosyl-L-methionine + Protein C-terminal S-farnesyl-L-cysteine  (intracellular)
   Genes: AFUA_2G08420

18. S-(2E,6E)-farnesyl-L-cysteine oxidase, EC 1.8.3.5, 1.8.3.6
   H2O + dioxygen + S-(2E,6E)-farnesyl-L-cysteine <-> (2E,6E)-farnesal + hydrogen peroxide + L-cysteine zwitterion  (intracellular)
   Genes: AFUA_3G09330

Genes: erg10, erg10B, erg13, erg13A, erg12, hmg2, hmg1, idi1, mvd1, erg8, AFUA_1G13160, erg20, AFUA_8G02400, AFUA_4G11350, AFUA_3G06120, ramB, AFUA_4G10330, AFUA_6G04890, AFUA_4G07590, AFUA_2G08420, AFUA_3G09330

Subsystem: Terpenoid backbone biosynthesis